One subsystem of Lactobacillus reuteri strain 111l (Tjmoutinho/Lactobacillus), a genome-scale metabolic model of Limosilactobacillus reuteri: 3 reactions and 3 genes.
The model file names no subsystems; reactions are grouped by the subsystem or pathway that their identifiers have in BiGG, VMH, KEGG or MetaCyc, so a group may be only a fragment of its pathway.

- 2-Oxo-6-aminocaproate => H2O + H+ + delta1-Piperideine-2-carboxylate in the cytosol. 6-Amino-2-oxohexanoate cyclation, no gene assigned.
- D-Lysine <=> 2,5-Diaminohexanoate in the cytosol. D-2,6-Diaminohexanoic acid 5,6-aminomutase (EC 5.4.3.4), encoded by 1598_._331_._peg_._325.
- H2O + NADP + Lysopine <=> NADPH + Pyruvate + L-Lysine + H+ in the cytosol. N2-(D-1-carboxylethyl)-L-lysine:NADP+ oxidoreductase (L-lysine-forming) (EC 1.5.1.16), encoded by 1598_._331_._peg_._100 or 1598_._331_._peg_._1075.

Genes: 1598_._331_._peg_._325, 1598_._331_._peg_._100, 1598_._331_._peg_._1075

Subsystem: Lysine degradation